43770.575 (emmamglass/PATHGENN): One carbon pool by folate
Organism: Corynebacterium striatum
15 reactions and 16 genes.
The model file names no subsystems; reactions are grouped by the subsystem or pathway that their identifiers have in BiGG, VMH, KEGG or MetaCyc, so a group may be only a fragment of its pathway.
Identifiers like msd:MYSTI_06963 are KEGG genes, often of other species, which seem to stand in for this genome's matching genes.

1. RXN-6321 (rxn24149_c), EC 2.1.2.10
   5-Formyltetrahydrofolate + H+ => H2O + 5-10-Methenyltetrahydrofolate  (cytosol)
   Genes: msd:MYSTI_06963 or cstr:CBE89_04890

2. N2-Formyl-N1-(5-phospho-D-ribosyl)glycinamide formyltransferase (rxn35343_c), EC 2.1.2.2
   N-Formyl-GAR + 2 H+ + Tetrahydrofolate <=> 5-10-Methenyltetrahydrofolate + GAR + H2O  (cytosol)
   Genes: cstr:CBE89_02490 or cstr:CBE89_09470

3. Methenyltetrahydrofolate Cyclohydrolase (rxn35246_c), EC 3.5.4.9
   H+ + 10-Formyltetrahydrofolate <=> H2O + 5-10-Methenyltetrahydrofolate  (cytosol)
   Genes: cstr:CBE89_11110

4. Methylenetetrahydrofolate Dehydrogenase (Nadp+) (rxn32777_c), EC 1.5.1.5
   NADPH + 5-10-Methenyltetrahydrofolate <=> NADP + 5-10-Methylenetetrahydrofolate  (cytosol)
   Genes: cstr:CBE89_11110

5. 5-Methyltetrahydrofolate:Nad+ Oxidoreductase (rxn35346_c), EC 1.5.1.20
   NADH + H+ + 5-10-Methylenetetrahydrofolate <=> 5-Methyltetrahydrofolate + NAD  (cytosol)
   Genes: cstr:CBE89_00995 or bbar:RHAL1_02630

6. 5,10-methylenetetrahydrofolate reductase (FADH)-(NADP) (rxn31870_c), EC 1.5.1.20
   NADPH + H+ + 5-10-Methylenetetrahydrofolate <=> NADP + 5-Methyltetrahydrofolate  (cytosol)
   Genes: cstr:CBE89_00995 or bbar:RHAL1_02630

7. 5-Formyltetrahydrofolate Cyclo-Ligase (rxn32228_c), EC 6.3.3.2
   ATP + 5-Formyltetrahydrofolate => ADP + Phosphate + 5-10-Methenyltetrahydrofolate  (cytosol)
   Genes: thep:DYI95_002260 or lpil:LIP_0154 or cstr:CBE89_09355

8. 10-Formyltetrahydrofolate:L-methionyl-tRNA N-formyltransferase (rxn30128_c), EC 2.1.2.9
   10-Formyltetrahydrofolate + L-Methionyl-tRNA <=> N-Formylmethionyl-tRNA + H+ + Tetrahydrofolate  (cytosol)
   Genes: cjk:jk1777 or thef:E1B22_08265 or cstr:CBE89_07570 or eat:EAT1b_2867

9. Formate--Tetrahydrofolate Ligase (rxn31923_c), EC 6.3.4.3
   ATP + Formate + Tetrahydrofolate <=> ADP + Phosphate + 10-Formyltetrahydrofolate  (cytosol)
   Genes: cstr:CBE89_07225

10. 5,6,7,8-Tetrahydrofolate:Nadp+ Oxidoreductase (rxn12649_c), EC 1.5.1.3
   Folate + 2 NADPH + 2 H+ <=> 2 NADP + Tetrahydrofolate  (cytosol)
   Genes: cstr:CBE89_09545

11. 5,6,7,8-tetrahydrofolate:NADP+ oxidoreductase (rxn30104_c), EC 1.5.1.3
   NADP + Tetrahydrofolate <=> NADPH + H+ + Dihydrofolate  (cytosol)
   Genes: cstr:CBE89_09545

12. Dihydrofolate:NAD+ oxidoreductase (rxn01601_c), EC 1.5.1.3
   NAD + Dihydrofolate <=> NADH + H+ + Folate  (cytosol)
   Genes: cstr:CBE89_09545

13. 5,6,7,8-Tetrahydrofolate:NAD+ oxidoreductase (rxn14120_c), EC 1.5.1.3
   2 NAD + Tetrahydrofolate <=> 2 NADH + 2 H+ + Folate  (cytosol)
   Genes: cstr:CBE89_09545

14. Dihydrofolate:NADP+ oxidoreductase (rxn01602_c), EC 1.5.1.3
   NADP + Dihydrofolate <=> NADPH + H+ + Folate  (cytosol)
   Genes: cstr:CBE89_09545

15. 5,6,7,8-Tetrahydrofolate:NAD+ oxidoreductase (rxn32434_c), EC 1.5.1.3
   NADH + H+ + Dihydrofolate <=> NAD + Tetrahydrofolate  (cytosol)
   Genes: cstr:CBE89_09545